Exchange/demand reaction in Pseudomonas putida KT2440
Subsystem of SI3_iJN1411final_flux_w_rhamnolipid_biosynthesis (liaochen1988/Source_code_for_Pseudomonas_Metabolomics_Paper), a genome-scale metabolic model of Pseudomonas putida KT2440. It holds 2 reactions.
The model file names no subsystems; reactions are grouped by the subsystem or pathway that their identifiers have in BiGG, VMH, KEGG or MetaCyc, so a group may be only a fragment of its pathway.

Boundary reactions, cytosol, leaves the system: 5 deoxyribose; S Adenosyl 4 methylthio 2 oxobutanoate.